Glycolysis / Gluconeogenesis - Escherichia coli O7:K1 IAI39 (ExPEC)
KEGG pathway ect00010
Organism: Escherichia coli O7:K1 IAI39 (ExPEC) (Prokaryotes > Bacteria > Enterobacteria > Escherichia)
The steps and any description are KEGG's general ones. This genome's genes are matched to them by orthology.
Class: Metabolism > Carbohydrate metabolism

Glycolysis is the process of converting glucose into pyruvate and generating small amounts of ATP (energy) and NADH (reducing power). It is a central pathway that produces important precursor metabolites: six-carbon compounds of glucose-6P and fructose-6P and three-carbon compounds of glycerone-P, glyceraldehyde-3P, glycerate-3P, phosphoenolpyruvate, and pyruvate. Acetyl-CoA, another important precursor metabolite, is produced by oxidative decarboxylation of pyruvate. When the enzyme genes of this pathway are examined in completely sequenced genomes, the reaction steps of three-carbon compounds from glycerone-P to pyruvate form a conserved core module, which is found in almost all organisms and which sometimes contains operon structures in bacterial genomes. Gluconeogenesis is a synthesis pathway of glucose from noncarbohydrate precursors. It is essentially a reversal of glycolysis with minor variations of alternative paths.

[Glycolysis (Embden-Meyerhof pathway), glucose => pyruvate (module M00001, complete in this genome)]
1) alpha-D-Glucose => alpha-D-Glucose 6-phosphate. ATP + alpha-D-Glucose <=> ADP + alpha-D-Glucose 6-phosphate (R01786, EC 2.7.1.2). Catalysed by glucokinase: glk (ECIAI39_2533).
2) alpha-D-Glucose 6-phosphate <=> D-Fructose 6-phosphate (R13199, EC 5.3.1.9). Catalysed by glucose-6-phosphate isomerase: pgi (ECIAI39_4447).
3) D-Fructose 6-phosphate => D-Fructose 1,6-bisphosphate. ATP + D-Fructose 6-phosphate <=> ADP + D-Fructose 1,6-bisphosphate (R00756, EC 2.7.1.11). Catalysed by 6-phosphofructokinase 1: pfkA (ECIAI39_3080); 6-phosphofructokinase 2: pfkB (ECIAI39_1331).
4) D-Fructose 1,6-bisphosphate <=> Glycerone phosphate + D-Glyceraldehyde 3-phosphate (R01068, EC 4.1.2.13). Catalysed by fructose-bisphosphate aldolase, class II: fbaA (ECIAI39_3339), ECIAI39_4180, ECIAI39_4181; fructose-bisphosphate aldolase, class I: fbaB (ECIAI39_0920).
5) Glycerone phosphate <=> D-Glyceraldehyde 3-phosphate. D-Glyceraldehyde 3-phosphate <=> Glycerone phosphate (R01015, EC 5.3.1.1). Catalysed by triosephosphate isomerase (TIM): tpiA (ECIAI39_3077).
6) D-Glyceraldehyde 3-phosphate <=> 3-Phospho-D-glyceroyl phosphate. D-Glyceraldehyde 3-phosphate + Orthophosphate + NAD+ <=> 3-Phospho-D-glyceroyl phosphate + NADH + H+ (R01061, EC 1.2.1.12). Catalysed by glyceraldehyde 3-phosphate dehydrogenase (phosphorylating): gapA (ECIAI39_1274).
7) 3-Phospho-D-glyceroyl phosphate <=> 3-Phospho-D-glycerate. ATP + 3-Phospho-D-glycerate <=> ADP + 3-Phospho-D-glyceroyl phosphate (R01512, EC 2.7.2.3). Catalysed by phosphoglycerate kinase: pgk (ECIAI39_3340).
8) 3-Phospho-D-glycerate <=> 2-Phospho-D-glycerate. 2-Phospho-D-glycerate <=> 3-Phospho-D-glycerate (R01518, EC 5.4.2.11, 5.4.2.12). Catalysed by 2,3-bisphosphoglycerate-dependent phosphoglycerate mutase: gpmA (ECIAI39_0723); 2,3-bisphosphoglycerate-independent phosphoglycerate mutase: gpmI (ECIAI39_4133); 2,3-bisphosphoglycerate-dependent phosphoglycerate mutase: ytjC (ECIAI39_4928).
9) 2-Phospho-D-glycerate <=> Phosphoenolpyruvate. 2-Phospho-D-glycerate <=> Phosphoenolpyruvate + H2O (R00658, EC 4.2.1.11). Catalysed by enolase 1/2/3: eno (ECIAI39_3198).
10) Phosphoenolpyruvate => Pyruvate. ATP + Pyruvate <=> ADP + Phosphoenolpyruvate (R00200, EC 2.7.1.40). Catalysed by pyruvate kinase: pykA (ECIAI39_1195), pykF (ECIAI39_1382).

[Gluconeogenesis, oxaloacetate => fructose-6P (module M00003, complete in this genome)]
1) Oxaloacetate => Phosphoenolpyruvate. ATP + Oxaloacetate <=> ADP + Phosphoenolpyruvate + CO2 (R00341, EC 4.1.1.49). Catalysed by phosphoenolpyruvate carboxykinase (ATP): pck (ECIAI39_3881).
2) Phosphoenolpyruvate <=> 2-Phospho-D-glycerate. Reaction R00658 (eno), as in step 9 of module M00001.
3) 2-Phospho-D-glycerate <=> 3-Phospho-D-glycerate. Reaction R01518 (gpmA, gpmI, ytjC), as in step 8 of module M00001.
4) 3-Phospho-D-glycerate <=> 3-Phospho-D-glyceroyl phosphate. Reaction R01512 (pgk), as in step 7 of module M00001.
5) 3-Phospho-D-glyceroyl phosphate <=> D-Glyceraldehyde 3-phosphate. Reaction R01061 (gapA), as in step 6 of module M00001.
6) D-Glyceraldehyde 3-phosphate <=> Glycerone phosphate. Reaction R01015 (tpiA), as in step 5 of module M00001.
7) Glycerone phosphate + D-Glyceraldehyde 3-phosphate <=> D-Fructose 1,6-bisphosphate. Reaction R01068 (fbaA, ECIAI39_4180, ECIAI39_4181, fbaB), as in step 4 of module M00001.
8) D-Fructose 1,6-bisphosphate => D-Fructose 6-phosphate. D-Fructose 1,6-bisphosphate + H2O <=> D-Fructose 6-phosphate + Orthophosphate (R00762, EC 3.1.3.11). Catalysed by fructose-1,6-bisphosphatase II: glpX (ECIAI39_3071), yggF (ECIAI39_3349); fructose-1,6-bisphosphatase I: fbp (ECIAI39_4704).

[Pyruvate oxidation, pyruvate => acetyl-CoA (module M00307, complete in this genome)]
1) Pyruvate + Thiamin diphosphate => 2-(alpha-Hydroxyethyl)thiamine diphosphate. Pyruvate + Thiamin diphosphate <=> 2-(alpha-Hydroxyethyl)thiamine diphosphate + CO2 (R00014, EC 1.2.4.1). Catalysed by pyruvate dehydrogenase E1 component: aceE (ECIAI39_0114).
2) 2-(alpha-Hydroxyethyl)thiamine diphosphate + Enzyme N6-(lipoyl)lysine <=> [Dihydrolipoyllysine-residue acetyltransferase] S-acetyldihydrolipoyllysine + Thiamin diphosphate (R03270, EC 1.2.4.1). Catalysed by pyruvate dehydrogenase E1 component: aceE.
3) [Dihydrolipoyllysine-residue acetyltransferase] S-acetyldihydrolipoyllysine <=> Acetyl-CoA + Enzyme N6-(dihydrolipoyl)lysine. Acetyl-CoA + Enzyme N6-(dihydrolipoyl)lysine <=> CoA + [Dihydrolipoyllysine-residue acetyltransferase] S-acetyldihydrolipoyllysine (R02569, EC 2.3.1.12). Catalysed by pyruvate dehydrogenase E2 component (dihydrolipoyllysine-residue acetyltransferase): aceF (ECIAI39_0115).
Alternative to steps 1-3: Pyruvate => Acetyl-CoA. Pyruvate + CoA + NAD+ <=> Acetyl-CoA + CO2 + NADH + H+ (R00209, EC 1.2.1.104). Catalysed by pyruvate dehydrogenase E1 component: aceE; dihydrolipoyl dehydrogenase: lpd (ECIAI39_0116); pyruvate dehydrogenase E2 component (dihydrolipoyllysine-residue acetyltransferase): aceF. Alternatively: 2 Reduced ferredoxin + Acetyl-CoA + CO2 + 2 H+ <=> 2 Oxidized ferredoxin + Pyruvate + CoA (R01196, EC 1.2.7.1). Catalysed by pyruvate-ferredoxin/flavodoxin oxidoreductase: ydbK (ECIAI39_1698). Alternatively: Pyruvate + CoA + Oxidized flavodoxin <=> Acetyl-CoA + CO2 + Reduced flavodoxin (R10866, EC 1.2.8.1). Catalysed by pyruvate-ferredoxin/flavodoxin oxidoreductase: ydbK.
4) Enzyme N6-(dihydrolipoyl)lysine <=> Enzyme N6-(lipoyl)lysine. Enzyme N6-(dihydrolipoyl)lysine + NAD+ <=> Enzyme N6-(lipoyl)lysine + NADH + H+ (R07618, EC 1.8.1.4). Catalysed by dihydrolipoyl dehydrogenase: lpd.

[Further reactions]
alpha-D-Glucose <=> beta-D-Glucose (R01602, EC 5.1.3.3). Catalysed by aldose 1-epimerase: galM (ECIAI39_0724).
beta-D-Glucose => beta-D-Glucose 6-phosphate. ATP + beta-D-Glucose <=> ADP + beta-D-Glucose 6-phosphate (R01600, EC 2.7.1.2). Catalysed by glucokinase: glk.
alpha-D-Glucose 6-phosphate <=> beta-D-Glucose 6-phosphate (R02739, EC 5.1.3.15, 5.3.1.9). Catalysed by glucose-6-phosphate 1-epimerase: yeaD (ECIAI39_1273); glucose-6-phosphate isomerase: pgi.
alpha-D-Glucose 6-phosphate <=> beta-D-Fructose 6-phosphate (R02740, EC 5.3.1.9). Catalysed by glucose-6-phosphate isomerase: pgi.
Pyruvate <=> Phosphoenolpyruvate. ATP + Pyruvate + H2O <=> AMP + Phosphoenolpyruvate + Orthophosphate (R00199, EC 2.7.9.2). Catalysed by pyruvate, water dikinase: pps (ECIAI39_1351).
Acetate => Acetyl-CoA. ATP + Acetate + CoA <=> AMP + Diphosphate + Acetyl-CoA (R00235, EC 6.2.1.1). Catalysed by acetyl-CoA synthetase: acs (ECIAI39_4491).
Acetaldehyde <=> Acetate. Acetaldehyde + NADP+ + H2O <=> Acetate + NADPH + H+ (R00711, EC 1.2.1.-). Catalysed by aldehyde dehydrogenase: aldB (ECIAI39_4105).
Ethanol <=> Acetaldehyde. Ethanol + NADP+ <=> Acetaldehyde + NADPH + H+ (R00746, EC 1.1.1.2). Catalysed by alcohol/geraniol dehydrogenase (NADP+): yjgB (ECIAI39_4742).
Ethanol <=> Acetaldehyde. Ethanol + NAD+ <=> Acetaldehyde + NADH + H+ (R00754, EC 1.1.1.1). Catalysed by S-(hydroxymethyl)glutathione dehydrogenase / alcohol dehydrogenase: frmA (ECIAI39_0322); alcohol dehydrogenase: eutG (ECIAI39_2590); acetaldehyde dehydrogenase / alcohol dehydrogenase: adhE (ECIAI39_1575); alcohol dehydrogenase, propanol-preferring: adhP (ECIAI39_1742); alcohol dehydrogenase: yiaY (ECIAI39_4107).
D-Glucose 1-phosphate => alpha-D-Glucose. D-Glucose 1-phosphate + H2O <=> alpha-D-Glucose + Orthophosphate (R00947, EC 3.1.3.10). Catalysed by glucose-1-phosphatase: agp (ECIAI39_2152); glucose-1-phosphatase: yihX (ECIAI39_3115).
D-Glucose 1-phosphate <=> alpha-D-Glucose 6-phosphate (R00959, EC 5.4.2.2). Catalysed by phosphoglucomutase: pgm (ECIAI39_0646).
D-Glucose => alpha-D-Glucose 6-phosphate. Protein N(pi)-phospho-L-histidine + D-Glucose <=> Protein histidine + alpha-D-Glucose 6-phosphate (R02738, EC 2.7.1.199). Catalysed by sugar PTS system EIIA component: crr (ECIAI39_2563); glucose PTS system EIIB component: ptsG (ECIAI39_2060); maltose/glucose PTS system EIICB component: malX (ECIAI39_1436).
Salicin => Salicin 6-phosphate. Protein N(pi)-phospho-L-histidine + Salicin <=> Protein histidine + Salicin 6-phosphate (R04394, EC 2.7.1.-). Catalysed by beta-glucoside (arbutin/salicin/cellobiose) PTS system EIICB component: ascF (ECIAI39_2901); sugar PTS system EIIA component: crr.
Salicin 6-phosphate => beta-D-Glucose 6-phosphate. Salicin 6-phosphate + H2O <=> Salicyl alcohol + beta-D-Glucose 6-phosphate (R05134, EC 3.2.1.86). Catalysed by 6-phospho-beta-glucosidase: chbF (ECIAI39_1320); 6-phospho-beta-glucosidase: ECIAI39_1829, ascB (ECIAI39_2902), bglA (ECIAI39_3317).
Arbutin => Arbutin 6-phosphate. Protein N(pi)-phospho-L-histidine + Arbutin <=> Protein histidine + Arbutin 6-phosphate (R05132, EC 2.7.1.-). Catalysed by beta-glucoside (arbutin/salicin/cellobiose) PTS system EIICB component: ascF; sugar PTS system EIIA component: crr.
Arbutin 6-phosphate => beta-D-Glucose 6-phosphate. Arbutin 6-phosphate + H2O <=> Hydroquinone + beta-D-Glucose 6-phosphate (R05133, EC 3.2.1.86). Catalysed by 6-phospho-beta-glucosidase: chbF; 6-phospho-beta-glucosidase: ECIAI39_1829, ascB, bglA.

[Compounds on the reference map, across all species]
Pyruvate; Acetyl-CoA; D-Glucose; Acetate; Oxaloacetate; Thiamin diphosphate; Phosphoenolpyruvate; Acetaldehyde; D-Fructose 6-phosphate; D-Glucose 1-phosphate; Glycerone phosphate; D-Glyceraldehyde 3-phosphate; (S)-Lactate; 3-Phospho-D-glycerate; beta-D-Glucose; 3-Phospho-D-glyceroyl phosphate; alpha-D-Glucose; D-Fructose 1,6-bisphosphate; Ethanol; 2-Phospho-D-glycerate; alpha-D-Glucose 6-phosphate; 2,3-Bisphospho-D-glycerate; beta-D-Glucose 6-phosphate; Salicin; 2-(alpha-Hydroxyethyl)thiamine diphosphate; Arbutin; Arbutin 6-phosphate; Salicin 6-phosphate; Enzyme N6-(lipoyl)lysine; Enzyme N6-(dihydrolipoyl)lysine; [Dihydrolipoyllysine-residue acetyltransferase] S-acetyldihydrolipoyllysine

[Modules complete in this genome]
Glycolysis, core module involving three-carbon compounds (M00002)
Gluconeogenesis, oxaloacetate => fructose-6P (M00003)
Glycolysis (Embden-Meyerhof pathway), glucose => pyruvate (M00001)
Pyruvate oxidation, pyruvate => acetyl-CoA (M00307)

[Related pathways]
Citrate cycle (TCA cycle); Pentose phosphate pathway; Starch and sucrose metabolism; Pyruvate metabolism; Propanoate metabolism; Carbon fixation by Calvin cycle
